AGORA2 Staphylococcus aureus subsp aureus 21262: Thiamine metabolism
Organism: Staphylococcus aureus subsp aureus 21262
9 reactions and 9 genes.

1. tRNA uracil 4-sulfurtransferase
   Adenylyl-[ThiS protein] + S-sulfanylcysteine-[IscS protein] + NADPH <=> AMP + HS-[IscS protein] + NADP+ + Thiocarboxy-[ThiS protein]  (cytosol)
   Genes: 904745.3.1374_21.peg

2. thiazole phosphate synthesis
   ATP + L-cysteine + 1-deoxy-D-xylulose 5-phosphate + L-tyrosine => 4-Hydroxy-benzyl alcohol + 4-Methyl-5-(2-phosphoethyl)-thiazole + L-alanine + AMP + CO2 + H2O + H+ + Diphosphate  (cytosol)
   Genes: unknown genes and SA21262_RS10895 and unknown genes
   MetaNetX MNXR69971

3. thiamine-phosphate diphosphorylase, EC 2.5.1.3
   2-Methyl-4-amino-5-hydroxymethylpyrimidine diphosphate + 4-Methyl-5-(2-phosphoethyl)-thiazole + H+ => Diphosphate + Thiamin monophosphate  (cytosol)
   Genes: SA21262_RS07895
   MetaNetX MNXR55960

4. Thiamine-phosphate diphosphorylase
   2-Methyl-4-amino-5-hydroxymethylpyrimidine diphosphate + 4-Methyl-5-[2-(phosphonooxy)ethyl]-1,3-thiazole-2-carboxylate + 2 H+ <=> CO2 + Diphosphate + Thiamin monophosphate  (cytosol)
   Genes: 904745.3.694_5.peg

5. Thiamin Pyrophosphokinase (Ec 2.7.6.2)
   ATP + Thiamin => AMP + H+ + Thiamine diphosphate  (cytosol)
   Genes: SA21262_RS04885
   KEGG R00619; MetaNetX MNXR104886

6. thiaminase, EC 3.5.99.2
   H2O + Thiamin => 4-Amino-5-hydroxymethyl-2-methylpyrimidine + 4-Methyl-5-(2-hydroxyethyl)-thiazole + H+  (cytosol)
   Genes: SA21262_RS07910
   MetaNetX MNXR5106

7. hydroxymethylpyrimidine kinase (ATP), EC 2.7.1.49
   4-Amino-5-hydroxymethyl-2-methylpyrimidine + ATP => 4-Amino-2-methyl-5-phosphomethylpyrimidine + ADP + H+  (cytosol)
   Genes: SA21262_RS07905
   MetaNetX MNXR2985

8. phosphomethylpyrimidine kinase, EC 2.7.4.7
   4-Amino-2-methyl-5-phosphomethylpyrimidine + ATP => 2-Methyl-4-amino-5-hydroxymethylpyrimidine diphosphate + ADP  (cytosol)
   Genes: 904745.3.696_18.peg
   MetaNetX MNXR69768

9. hydroxyethylthiazole kinase, EC 2.7.1.50
   4-Methyl-5-(2-hydroxyethyl)-thiazole + ATP => 4-Methyl-5-(2-phosphoethyl)-thiazole + ADP + H+  (cytosol)
   Genes: SA21262_RS07900
   MetaNetX MNXR2946

Genes: SA21262_RS07900, SA21262_RS07905, 904745.3.696_18.peg, 904745.3.1374_21.peg, SA21262_RS10895, SA21262_RS04885, SA21262_RS07910, SA21262_RS07895, 904745.3.694_5.peg